Carotenoid biosynthesis in Bacteroides fragilis 1 (metagenomic species pangenome msp_0010)
Subsystem of Gut microbiome atlas model msp_0010, a genome-scale metabolic model of Bacteroides fragilis 1 (metagenomic species pangenome msp_0010). It holds 5 reactions.
The model file names no subsystems; reactions are grouped by the subsystem or pathway that their identifiers have in BiGG, VMH, KEGG or MetaCyc, so a group may be only a fragment of its pathway.

reaction | equation | compartment | EC | gene rule | PMID
rxn07352 | S-Adenosyl-L-methionine + 3,4-Dehydrorhodopin → S-Adenosyl-homocysteine + H+ + Anhydrorhodovibrin | cytosol | 2.1.1.- | - | -
rxn07355 | S-Adenosyl-L-methionine + Hydroxyspirilloxanthin → S-Adenosyl-homocysteine + H+ + Spirilloxanthin | cytosol | 2.1.1.- | - | -
rxn07358 | S-Adenosyl-L-methionine + Rhodopin → S-Adenosyl-homocysteine + H+ + 3,4-Dihydroanhydrorhodovibrin | cytosol | 2.1.1.- | - | -
rxn07360 | S-Adenosyl-L-methionine + 3',4'-Dihydrorhodovibrin → S-Adenosyl-homocysteine + H+ + 3,4,3',4'-Tetrahydrospirilloxanthin | cytosol | 2.1.1.- | - | -
rxn07366 | S-Adenosyl-L-methionine + Demethylspheroidene → S-Adenosyl-homocysteine + H+ + Spheroidene | cytosol | 2.1.1.- | - | -